Path2Models BMID000000141362: Purine metabolism
Organism: Lactobacillus buchneri (strain NRRL B-30929)
86 reactions and 105 genes.
The model assigns no subsystems; reactions are grouped by the KEGG pathway of their KEGG reaction, so a group may be only a fragment of its pathway. Arrows are two-way because the pipeline did not curate directions.

- pyruvate + ATP ⇌ H(+) + ADP + phosphoenolpyruvate in the intracellular. ATP:pyruvate 2-O-phosphotransferase (EC 2.7.1.40), encoded by Lbuc_1030 or MetaCyc_GJNY_1078_MONOMER.
- H(+) + pyruvate + GTP ⇌ H(+) + GDP(2-) + phosphoenolpyruvate in the intracellular. GTP:pyruvate 2-O-phosphotransferase (EC 2.7.1.40), encoded by Lbuc_1030.
- thioredoxin + GDP(2-) ⇌ thioredoxin disulfide + H2O + dGDP in the intracellular. 2'-Deoxyguanosine 5'-diphosphate:oxidized-thioredoxin 2'-oxidoreductase (EC 1.17.4.1), encoded by Lbuc_1380 or Lbuc_1381 or MetaCyc_GJNY_1436_MONOMER.
- dGDP + ADP ⇌ ATP + dGMP(2-) in the intracellular. ATP:dGMP phosphotransferase (EC 2.7.4.12, 2.7.4.8), encoded by Lbuc_1140 or Lbuc_1840.
- H2O + dGTP(3-) ⇌ H(+) + diphosphate(3-) + dGMP(2-) in the intracellular. 2'-Deoxyguanosine 5'-triphosphate diphosphohydrolase (EC 3.5.4.25, 3.6.1.-, 3.6.1.19, 3.6.1.23, 3.6.1.55, 3.6.1.56), encoded by Lbuc_0936.
- H2O + L-glutamine zwitterion + 5-phosphoribosyl diphosphate ⇌ diphosphate(3-) + 5-phosphonato-D-ribosylaminium(1-) + L-glutamate in the intracellular. 5-phosphoribosylamine:diphosphate phospho-alpha-D-ribosyltransferase (glutamate-amidating) (EC 2.4.2.14), encoded by Lbuc_0372 or MetaCyc_GJNY_375_MONOMER.
- H2O + 5'-xanthylate(2-) + ATP + L-glutamine zwitterion ⇌ 2 H(+) + diphosphate(3-) + GMP(3-) + AMP + L-glutamate in the intracellular. Xanthosine-5'-phosphate:L-glutamine amido-ligase (AMP-forming) (EC 6.3.4.1, 6.3.5.2), encoded by Lbuc_1811 or MetaCyc_GJNY_1912_MONOMER or MetaCyc_GJNY_1887_MONOMER.
- H2O + ATP + L-glutamine zwitterion + N(2)-formyl-N(1)-(5-phospho-D-ribosyl)glycinamide(2-) ⇌ H(+) + 2-(Formamido)-N1-(5-prime-phosphoribosyl)acetamidine + ADP + L-glutamate + phosphate in the intracellular. 5'-Phosphoribosylformylglycinamide:L-glutamine amido-ligase (ADP-forming) (EC 6.3.5.3), encoded by Lbuc_0369 or Lbuc_0370 or Lbuc_0371 or MetaCyc_GJNY_372_MONOMER or MetaCyc_GJNY_373_MONOMER or MetaCyc_GJNY_374_MONOMER.
- H(+) + ATP + 2-(Formamido)-N1-(5-prime-phosphoribosyl)acetamidine ⇌ H(+) + 5-amino-1-(5-phosphonato-D-ribosyl)imidazol-3-ium + ADP + phosphate in the intracellular. 2-(Formamido)-N1-(5-phosphoribosyl)acetamidine cyclo-ligase (ADP-forming) (EC 6.3.3.1), encoded by Lbuc_0373 or MetaCyc_GJNY_376_MONOMER.
- 2 H(+) + 5-carboxylatoamino-1-(5-O-phosphonato-D-ribosyl)imidazole(3-) + ADP + phosphate ⇌ ATP + 5-amino-1-(5-phosphonato-D-ribosyl)imidazol-3-ium + bicarbonate in the intracellular. 5-amino-1-(5-phospho-D-ribosyl)imidazole:carbon-dioxide ligase (ADP-forming) (EC 6.3.4.18), encoded by Lbuc_0367 or Lbuc_1690.
- 2 H(+) + 5-amino-1-(5-phosphonato-D-ribosyl)imidazole-4-carboxylate ⇌ CO(2) + 5-amino-1-(5-phosphonato-D-ribosyl)imidazol-3-ium in the intracellular. 1-(5-phospho-D-ribosyl)-5-amino-4-imidazolecarboxylate carboxy-lyase (EC 4.1.1.21), encoded by MetaCyc_GJNY_369_MONOMER or MetaCyc_GJNY_370_MONOMER or MetaCyc_GJNY_1758_MONOMER.
- 2 H(+) + H2O + allantoate ⇌ CO(2) + NH4(+) + (S)-2-ureidoglycine in the intracellular. allantoate amidinohydrolase (decarboxylating) (EC 3.5.3.9), encoded by Lbuc_2170.
- 2 H(+) + carbamoyl phosphate(2-) + ADP ⇌ CO(2) + NH4(+) + ATP in the intracellular. ATP:carbamate phosphotransferase (EC 2.7.2.2), encoded by Lbuc_0317 or Lbuc_0467 or MetaCyc_GJNY_320_MONOMER or MetaCyc_GJNY_470_MONOMER.
- H(+) + CO(2) + 4-aminoimidazole ⇌ H(+) + 5-Amino-4-imidazole carboxylate in the intracellular. R04732 (EC 4.1.1.-), no gene assigned.
- H(+) + H(+) + H2O + 4-ureido-5-imidazole carboxylate ⇌ CO(2) + NH4(+) + 5-Amino-4-imidazole carboxylate in the intracellular. R04857 (EC 3.5.3.-), no gene assigned.
- 2 H(+) + GMP(3-) + NADPH ⇌ IMP(2-) + NH4(+) + NADP(+) in the intracellular. inosine-5'-phosphate:NADP+ oxidoreductase (aminating) (EC 1.6.6.8, 1.7.1.7), encoded by Lbuc_0509 or MetaCyc_GJNY_512_MONOMER or MetaCyc_GJNY_598_MONOMER.
- H(+) + IMP(2-) + L-aspartate(1-) + GTP ⇌ 2 H(+) + GDP(2-) + N(6)-(1,2-dicarboxylatoethyl)-AMP(4-) + phosphate in the intracellular. IMP:L-aspartate ligase (GDP-forming) (EC 6.3.4.4), encoded by Lbuc_0510 or MetaCyc_GJNY_513_MONOMER.
- AMP + fumarate(2-) ⇌ N(6)-(1,2-dicarboxylatoethyl)-AMP(4-) in the intracellular. N6-(1,2-dicarboxyethyl)AMP AMP-lyase (fumarate-forming) (EC 4.3.2.2), encoded by Lbuc_0418 or Lbuc_0511 or MetaCyc_GJNY_514_MONOMER.
- H(+) + GMP(3-) + ATP ⇌ GDP(2-) + ADP in the intracellular. ATP:GMP phosphotransferase (EC 2.7.4.8), encoded by Lbuc_1140 or Lbuc_1840 or MetaCyc_GJNY_1189_MONOMER or MetaCyc_GJNY_1916_MONOMER.
- H(+) + GTP + ADP ⇌ ATP + GDP(2-) in the intracellular. ATP:GDP phosphotransferase (EC 2.7.4.6, 2.7.4.8), encoded by Lbuc_1030.
- H(+) + H2O + GTP ⇌ H(+) + GDP(2-) + phosphate in the intracellular. GTP phosphohydrolase (EC 3.6.1.15, 3.6.1.3, 3.6.1.5, 3.6.5.-, 3.6.5.1, 3.6.5.2, 3.6.5.3, 3.6.5.4, 3.6.5.5, 3.6.5.6, 3.6.5.n1), no gene assigned.
- H(+) + guanosine 3',5'-bis(diphosphate) + H2O ⇌ diphosphate(3-) + GDP(2-) in the intracellular. guanosine-3',5'-bis(diphosphate) 3'-diphosphohydrolase (EC 3.1.7.2), no gene assigned.
- ATP + A 3'-phosphopolynucleotide ⇌ diphosphate(3-) + A 3'-phosphopolynucleotide in the intracellular. ATP:polynucleotide adenylyltransferase (EC 2.7.7.19, 2.7.7.48, 2.7.7.6), encoded by Lbuc_1139 or Lbuc_1588 or Lbuc_1702 or Lbuc_1734 or Lbuc_1735.
- A 3'-phosphopolynucleotide + GTP ⇌ diphosphate(3-) + A 3'-phosphopolynucleotide in the intracellular. GTP:RNA guanylyltransferase (DNA-directed) (EC 2.7.7.48, 2.7.7.6), encoded by Lbuc_1139 or Lbuc_1588 or Lbuc_1702 or Lbuc_1734 or Lbuc_1735.
- diphosphate(3-) + DNA ⇌ dATP + DNA in the intracellular. Deoxyadenosine 5'-triphosphate:DNA deoxynucleotidyltransferase (DNA-directed) (EC 2.7.7.7), encoded by Lbuc_0002 or Lbuc_0751 or Lbuc_0981 or Lbuc_1029 or Lbuc_1217 or Lbuc_1304 or Lbuc_1370 or Lbuc_1376.
- thioredoxin + ATP ⇌ thioredoxin disulfide + H2O + dATP in the intracellular. 2'-Deoxyadenosine 5'-triphosphate:oxydized-thioredoxin 2'-oxidoreductase (EC 1.17.4.2), encoded by Lbuc_2266.
- pyruvate + dATP ⇌ H(+) + dADP + phosphoenolpyruvate in the intracellular. dATP:pyruvate 2-O-phosphotransferase (EC 2.7.1.40), encoded by Lbuc_1030.
- thioredoxin + ADP ⇌ thioredoxin disulfide + H2O + dADP in the intracellular. 2'-Deoxyadenosine 5'-diphosphate:oxidized-thioredoxin 2'-oxidoreductase (EC 1.17.4.1), encoded by Lbuc_1380 or Lbuc_1381 or MetaCyc_GJNY_1437_MONOMER.
- dADP + ADP ⇌ ATP + dAMP in the intracellular. ATP:dAMP phosphotransferase (EC 2.7.4.11, 2.7.4.3), encoded by Lbuc_1707.
- H(+) + dAMP + ADP ⇌ ATP + 2'-deoxyadenosine in the intracellular. ATP:deoxyadenosine 5'-phosphotransferase (EC 2.7.1.74, 2.7.1.76), encoded by MetaCyc_GJNY_1312_MONOMER or MetaCyc_GJNY_1815_MONOMER.
- adenine + 2-deoxy-alpha-D-ribose 1-phosphate(2-) ⇌ 2'-deoxyadenosine + phosphate in the intracellular. Deoxyadenosine:orthophosphate ribosyltransferase (EC 2.4.2.1, 2.4.2.4), encoded by Lbuc_1676.
- H(+) + H2O + 2'-deoxyadenosine ⇌ NH4(+) + 2'-deoxyinosine in the intracellular. Deoxyadenosine aminohydrolase (EC 3.5.4.17, 3.5.4.4), no gene assigned.
- hypoxanthine + 2-deoxy-alpha-D-ribose 1-phosphate(2-) ⇌ phosphate + 2'-deoxyinosine in the intracellular. Deoxyinosine:orthophosphate ribosyltransferase (EC 2.4.2.1, 2.4.2.4), encoded by Lbuc_1676.
- 2 H(+) + diphosphate(3-) + GMP(3-) + AMP ⇌ NH4(+) + 5'-xanthylate(2-) + ATP in the intracellular. Xanthosine-5'-phosphate:ammonia ligase (AMP-forming) (EC 6.3.4.1, 6.3.5.2), encoded by Lbuc_1811.
- H(+) + H2O + adenosine ⇌ NH4(+) + inosine in the intracellular. Adenosine aminohydrolase (EC 3.5.4.4), no gene assigned.
- hypoxanthine + alpha-D-ribose 1-phosphate(2-) ⇌ inosine + phosphate in the intracellular. inosine:phosphate alpha-D-ribosyltransferase (EC 2.4.2.1, 2.4.2.15, 2.4.2.44), encoded by Lbuc_1676.
- H2O + inosine ⇌ hypoxanthine + beta-D-ribose in the intracellular. Inosine ribohydrolase (EC 3.2.2.1, 3.2.2.2, 3.2.2.8), encoded by Lbuc_0486.
- H2O + adenosine ⇌ adenine + beta-D-ribose in the intracellular. Adenosine ribohydrolase (EC 3.2.2.1, 3.2.2.7, 3.2.2.8), encoded by Lbuc_0486 or Lbuc_1676.
- H2O + guanosine ⇌ guanine + beta-D-ribose in the intracellular. Guanosine ribohydrolase (EC 3.2.2.1, 3.2.2.2, 3.2.2.8), encoded by Lbuc_0486.
- H2O + xanthosine ⇌ 9H-xanthine + beta-D-ribose in the intracellular. Xanthosine ribohydrolase (EC 3.2.2.1), encoded by Lbuc_0486.
- 9H-xanthine + alpha-D-ribose 1-phosphate(2-) ⇌ xanthosine + phosphate in the intracellular. Xanthosine:orthophosphate ribosyltransferase (EC 2.4.2.-, 2.4.2.1), encoded by Lbuc_1676 or MetaCyc_GJNY_1744_MONOMER.
- 9H-xanthine + 5-phosphoribosyl diphosphate ⇌ diphosphate(3-) + 5'-xanthylate(2-) in the intracellular. XMP:pyrophosphate phosphoribosyltransferase (EC 2.4.2.22, 2.4.2.8), encoded by Lbuc_1563 or Lbuc_1691 or MetaCyc_GJNY_1759_MONOMER.
- adenine + 5-phosphoribosyl diphosphate ⇌ diphosphate(3-) + AMP in the intracellular. AMP:diphosphate phospho-D-ribosyltransferase (EC 2.4.2.7, 2.4.2.8), encoded by Lbuc_0776 or Lbuc_2265 or MetaCyc_GJNY_803_MONOMER.
- hypoxanthine + 5-phosphoribosyl diphosphate ⇌ diphosphate(3-) + IMP(2-) in the intracellular. IMP:diphosphate phospho-D-ribosyltransferase (EC 2.4.2.8), encoded by Lbuc_1563 or MetaCyc_GJNY_1626_MONOMER.
- H(+) + NADH(2-) + 5'-xanthylate(2-) ⇌ IMP(2-) + H2O + NAD(+) in the intracellular. IMP:NAD+ oxidoreductase (EC 1.1.1.205), encoded by Lbuc_0595.
- H2O + ITP(3-) ⇌ H(+) + diphosphate(3-) + IMP(2-) in the intracellular. Inosine 5'-triphosphate pyrophosphohydrolase (EC 3.6.1.-, 3.6.1.19, 3.6.1.8), encoded by Lbuc_0936.
- IMP(2-) + H2O ⇌ 5-formamido-1-(5-phospho-D-ribosyl)imidazole-4-carboxamide(2-) in the intracellular. IMP 1,2-hydrolase (decyclizing) (EC 2.1.2.3, 3.5.4.10), encoded by Lbuc_0375.
- 10-formyltetrahydrofolate(2-) + 5-amino-1-(5-phospho-D-ribosyl)imidazole-4-carboxamide(2-) ⇌ 5-formamido-1-(5-phospho-D-ribosyl)imidazole-4-carboxamide(2-) + (6S)-5,6,7,8-tetrahydrofolate in the intracellular. 10-Formyltetrahydrofolate:5'-phosphoribosyl-5-amino-4-imidazolecarboxamide formyltransferase (EC 2.1.2.3), encoded by Lbuc_0375 or Lbuc_0374 or Lbuc_1082 or MetaCyc_GJNY_378_MONOMER.
- ATP + 5-amino-1-(5-phospho-D-ribosyl)imidazole-4-carboxamide(2-) + formate ⇌ 5-formamido-1-(5-phospho-D-ribosyl)imidazole-4-carboxamide(2-) + ADP + phosphate in the intracellular. 5-formaminoimidazole-4-carboxamide-1-beta-D-ribofuranosyl 5'-monophosphate synthetase (EC 6.3.4.-), encoded by Lbuc_0375.
- H(+) + N(2)-formyl-N(1)-(5-phospho-D-ribosyl)glycinamide(2-) + (6S)-5,6,7,8-tetrahydrofolate ⇌ 10-formyltetrahydrofolate(2-) + N(1)-(5-phospho-D-ribosyl)glycinamide(1-) in the intracellular. 10-Formyltetrahydrofolate:5'-phosphoribosylglycinamide formyltransferase (EC 2.1.2.2), encoded by Lbuc_0374 or Lbuc_0375 or Lbuc_1082 or MetaCyc_GJNY_377_MONOMER.
- H(+) + N(1)-(5-phospho-D-ribosyl)glycinamide(1-) + ADP + phosphate ⇌ glycine + ATP + 5-phosphonato-D-ribosylaminium(1-) in the intracellular. 5-Phospho-D-ribosylamine:glycine ligase (ADP-forming) (EC 6.3.4.13), encoded by Lbuc_0376 or MetaCyc_GJNY_379_MONOMER.
- glycine + 5-formimidoyltetrahydrofolate(2-) ⇌ N-formimidoylglycine zwitterion + (6S)-5,6,7,8-tetrahydrofolate in the intracellular. 5-Formiminotetrahydrofolate:glycine N-formiminotransferase (EC 2.1.2.4), no gene assigned.
- hypoxanthine + D-ribose 5-phosphate ⇌ IMP(2-) + H2O in the intracellular. 5'-Inosinate phosphoribohydrolase (EC 3.2.2.12), encoded by Lbuc_1563.
- guanine + 5-phosphoribosyl diphosphate ⇌ diphosphate(3-) + GMP(3-) in the intracellular. GMP:diphosphate 5-phospho-alpha-D-ribosyltransferase (EC 2.4.2.22, 2.4.2.7, 2.4.2.8), encoded by Lbuc_1563 or Lbuc_1691 or Lbuc_0776 or Lbuc_2265 or MetaCyc_GJNY_1626_MONOMER.
- H2O + GTP ⇌ H(+) + diphosphate(3-) + GMP(3-) in the intracellular. GTP diphosphohydrolase (diphosphate-forming) (EC 3.5.4.25, 3.6.1.19, 3.6.1.55, 3.6.1.8, 3.6.1.9), encoded by Lbuc_0936.
- guanosine + phosphate ⇌ GMP(3-) + H2O in the intracellular. Guanosine 5'-monophosphate phosphohydrolase (EC 3.1.3.1, 3.1.3.2, 3.1.3.25, 3.1.3.31, 3.1.3.5, 3.1.3.6, 3.6.1.11), no gene assigned.
- diphosphate(3-) + DNA ⇌ dGTP(3-) + DNA in the intracellular. Deoxyguanosine 5'-triphosphate:DNA deoxynucleotidyltransferase (DNA-directed) (EC 2.7.7.7), encoded by Lbuc_0002 or Lbuc_0751 or Lbuc_0981 or Lbuc_1029 or Lbuc_1217 or Lbuc_1304 or Lbuc_1370 or Lbuc_1376.
- thioredoxin + GTP ⇌ thioredoxin disulfide + H2O + dGTP(3-) in the intracellular. 2'-Deoxyguanosine 5'-triphosphate:oxydized-thioredoxin 2'-oxidoreductase (EC 1.17.4.2), encoded by Lbuc_2266.
- pyruvate + dGTP(3-) ⇌ H(+) + dGDP + phosphoenolpyruvate in the intracellular. dGTP:pyruvate 2-O-phosphotransferase (EC 2.7.1.40), encoded by Lbuc_1030.
- H(+) + ATP + dGDP ⇌ dGTP(3-) + ADP in the intracellular. ATP:dGDP phosphotransferase (EC 2.7.4.6), encoded by Lbuc_1030.
- H(+) + diphosphate(3-) + 5'-xanthylate(2-) ⇌ XTP(3-) + H2O in the intracellular. XTP pyrophosphohydrolase (EC 3.6.1.-, 3.6.1.19), encoded by Lbuc_0936.
- dITP + H2O ⇌ H(+) + diphosphate(3-) + dIMP in the intracellular. 2'-Deoxyinosine-5'-triphosphate pyrophosphohydrolase (EC 3.6.1.-, 3.6.1.19), encoded by Lbuc_0936.
- 5-phosphoribosyl diphosphate + 5-amino-4-imidazolecarboxyamide ⇌ diphosphate(3-) + 5-amino-1-(5-phospho-D-ribosyl)imidazole-4-carboxamide(2-) in the intracellular. 1-(5'-Phosphoribosyl)-5-amino-4-imidazolecarboxamide:pyrophosphate phosphoribosyltransferase (EC 2.4.2.7), encoded by Lbuc_0776 or Lbuc_2265.
- (2S)-2-[5-amino-1-(5-O-phosphonato-beta-D-ribosyl)imidazole-4-carboxamido]succinate ⇌ 5-amino-1-(5-phospho-D-ribosyl)imidazole-4-carboxamide(2-) + fumarate(2-) in the intracellular. 1-(5'-Phosphoribosyl)-5-amino-4-(N-succinocarboxamide)-imidazole AMP-lyase (EC 4.3.2.2), encoded by Lbuc_0418 or Lbuc_0511 or MetaCyc_GJNY_514_MONOMER.
- H2O + hypoxanthine + NAD(+) ⇌ H(+) + NADH(2-) + 9H-xanthine in the intracellular. hypoxanthine:NAD+ oxidoreductase (EC 1.1.1.204, 1.17.1.4), no gene assigned.
- H(+) + H2O + guanine ⇌ NH4(+) + 9H-xanthine in the intracellular. Guanine aminohydrolase (EC 3.5.4.3), encoded by MetaCyc_GJNY_2001_MONOMER.
- H(+) + 4-ureido-5-imidazole carboxylate ⇌ 9H-xanthine + H2O in the intracellular. R02141 (EC 3.5.2.-), no gene assigned.
- guanine + 2-deoxy-alpha-D-ribose 1-phosphate(2-) ⇌ 2'-deoxyguanosine + phosphate in the intracellular. Deoxyguanosine:orthophosphate ribosyltransferase (EC 2.4.2.1, 2.4.2.4), encoded by Lbuc_1676.
- guanine + alpha-D-ribose 1-phosphate(2-) ⇌ guanosine + phosphate in the intracellular. guanosine:phosphate alpha-D-ribosyltransferase (EC 2.4.2.1, 2.4.2.15), encoded by Lbuc_1676 or MetaCyc_GJNY_1744_MONOMER.
- adenosine + phosphate ⇌ adenine + alpha-D-ribose 1-phosphate(2-) in the intracellular. Adenosine:phosphate alpha-D-ribosyltransferase (EC 2.4.2.1, 2.4.2.28), encoded by Lbuc_1676 or Lbuc_0486.
- alpha-D-ribose 1-phosphate(2-) ⇌ D-ribose 5-phosphate in the intracellular. D-Ribose 1,5-phosphomutase (EC 5.4.2.2, 5.4.2.7), encoded by Lbuc_1677 or Lbuc_2078 or MetaCyc_GJNY_587_MONOMER or MetaCyc_GJNY_1745_MONOMER.
- H(+) + AMP + 5-phosphoribosyl diphosphate ⇌ ATP + D-ribose 5-phosphate in the intracellular. ATP:D-ribose-5-phosphate diphosphotransferase (EC 2.7.6.1), encoded by Lbuc_0723 or Lbuc_1594 or MetaCyc_GJNY_750_MONOMER or MetaCyc_GJNY_1657_MONOMER.
- H2O + ADP-D-ribose ⇌ 2 H(+) + AMP + D-ribose 5-phosphate in the intracellular. ADP-ribose ribophosphohydrolase (EC 3.6.1.-, 3.6.1.13, 3.6.1.21, 3.6.1.53), encoded by Lbuc_0274 or Lbuc_0702.
- ATP + dADP ⇌ dATP + ADP in the intracellular. ATP:dADP phosphotransferase (EC 2.7.4.6), encoded by Lbuc_1030.
- H(+) + oxalurate + NADPH ⇌ (-)-ureidoglycolate + NADP(+) in the intracellular. (S)-Ureidoglycolate:NADP+ oxidoreductase (EC 1.1.1.154), no gene assigned.
- urea + glyoxylate ⇌ (-)-ureidoglycolate in the intracellular. (S)-ureidoglycolate urea-lyase (glyoxylate-forming) (EC 4.3.2.3), encoded by MetaCyc_GJNY_2071_MONOMER.
- H(+) + (2S)-2-[5-amino-1-(5-O-phosphonato-beta-D-ribosyl)imidazole-4-carboxamido]succinate + ADP + phosphate ⇌ ATP + L-aspartate(1-) + 5-amino-1-(5-phosphonato-D-ribosyl)imidazole-4-carboxylate in the intracellular. 1-(5-Phosphoribosyl)-5-amino-4-carboxyimidazole:L-aspartate ligase (ADP-forming) (EC 6.3.2.6), encoded by Lbuc_0368 or MetaCyc_GJNY_371_MONOMER.
- 5-amino-1-(5-phosphonato-D-ribosyl)imidazole-4-carboxylate ⇌ 5-carboxylatoamino-1-(5-O-phosphonato-D-ribosyl)imidazole(3-) in the intracellular. 5-carboxyamino-1-(5-phospho-D-ribosyl)imidazole carboxymutase (EC 5.4.99.18), encoded by Lbuc_0366.
- AMP + ATP ⇌ 2 ADP in the intracellular. ATP:AMP phosphotransferase (EC 2.7.4.3), encoded by Lbuc_1707 or MetaCyc_GJNY_1775_MONOMER.
- 2 H(+) + guanosine 3',5'-bis(diphosphate) + phosphate ⇌ H(+) + guanosine 3'-diphosphate 5'-triphosphate + H2O in the intracellular. guanosine 3'-diphosphate 5'-triphosphate 5'-phosphohydrolase (EC 3.6.1.11, 3.6.1.40), encoded by Lbuc_0324 or Lbuc_0326 or Lbuc_1609.
- H(+) + AMP + guanosine 3'-diphosphate 5'-triphosphate ⇌ ATP + GTP in the intracellular. ATP:GTP 3'-diphosphotransferase (EC 2.7.6.5), encoded by Lbuc_0678 or Lbuc_1000 or MetaCyc_GJNY_1048_MONOMER.
- H2O + 2',3'-cyclic GMP ⇌ H(+) + 3'-GMP in the intracellular. 2',3'-Cyclic GMP 3'-nucleotidohydrolase (EC 3.1.4.16), encoded by Lbuc_0479.
- H2O + 2',3'-cyclic AMP ⇌ H(+) + 3'-AMP in the intracellular. 2',3'-Cyclic AMP 3'-nucleotidohydrolase (EC 3.1.4.16), encoded by Lbuc_0479.
- ATP + ADP ⇌ ATP + ADP in the intracellular. ATP:ADP phosphatransferase (EC 2.4.2.12, 2.7.4.6, 3.6.4.10), encoded by Lbuc_1030.
- H2O + ATP ⇌ H(+) + ADP + phosphate in the intracellular. ATP phosphohydrolase (EC 3.6.3.6), encoded by MetaCyc_GJNY_1889_MONOMER or MetaCyc_GJNY_1625_MONOMER or MetaCyc_GJNY_1675_MONOMER or MetaCyc_GJNY_2525_MONOMER or MetaCyc_GJNY_984_MONOMER.
- oxalurate + phosphate ⇌ carbamoyl phosphate(2-) + oxamate in the intracellular. Carbamoyl-phosphate:oxamate carbamoyltransferase (EC 2.1.3.5), no gene assigned.